One subsystem of Lactobacillus ingluviei str. Autruche 4 (Tjmoutinho/Lactobacillus), a genome-scale metabolic model of Limosilactobacillus ingluviei str. Autruche 4: 15 reactions and 11 genes.
The model file names no subsystems; reactions are grouped by the subsystem or pathway that their identifiers have in BiGG, VMH, KEGG or MetaCyc, so a group may be only a fragment of its pathway.

- UDP-glucose ⇌ UDP-galactose in the cytosol. UDPglucose 4-epimerase (EC 5.1.3.2), encoded by 1203076_._3_._peg_._72.
- UDP-galactose ⇌ UDP-D-galacto-1,4-furanose in the cytosol. UDP-D-galactopyranose furanomutase (EC 5.4.99.9), encoded by 1203076_._3_._peg_._463 or 1203076_._3_._peg_._820.
- UTP + D-Galactose 1-phosphate ⇌ PPi + UDP-galactose in the cytosol. UTP:alpha-D-galactose-1-phosphate uridylyltransferase (EC 2.7.7.10), encoded by 1203076_._3_._peg_._1207.
- 6-Phospho-D-galactose ⇌ D-Tagatose 6-phosphate in the cytosol. D-Galactose 6-phosphate ketol-isomerase (EC 5.3.1.26), encoded by 1203076_._3_._peg_._1460.
- UTP + D-Tagatose 6-phosphate ⇌ UDP + H+ + D-Tagatose 1,6-biphosphate in the cytosol. UTP:D-Tagatose 6-phosphate 1-phosphotransferase (EC 2.7.1.11), encoded by 1203076_._3_._peg_._1698 or 1203076_._3_._peg_._645.
- CTP + D-Tagatose 6-phosphate ⇌ H+ + CDP + D-Tagatose 1,6-biphosphate in the cytosol. CTP:D-Tagatose 6-phosphate 1-phosphotransferase (EC 2.7.1.11), encoded by 1203076_._3_._peg_._1698 or 1203076_._3_._peg_._645.
- ATP + D-Tagatose 6-phosphate ⇌ ADP + H+ + D-Tagatose 1,6-biphosphate in the cytosol. ATP:D-tagatose-6-phosphate 1-phosphotransferase (EC 2.7.1.11, 2.7.1.144, 2.7.1.56), encoded by (1203076_._3_._peg_._1698 or 1203076_._3_._peg_._645) or 1203076_._3_._peg_._1206.
- ITP + D-Tagatose 6-phosphate ⇌ H+ + IDP + D-Tagatose 1,6-biphosphate in the cytosol. ITP:D-Tagatose 6-phosphate 1-phosphotransferase (EC 2.7.1.11), encoded by 1203076_._3_._peg_._1698 or 1203076_._3_._peg_._645.
- H2O + Stachyose → Galactose + Melitose in the cytosol. a-galactosidase (stachyose) (EC 3.2.1.22), encoded by 1203076_._3_._peg_._1209.
- H2O + Melibiose ⇌ D-Glucose + Galactose in the cytosol. melibiose galactohydrolase (EC 3.2.1.22), encoded by 1203076_._3_._peg_._1209.
- ATP + Galactose ⇌ ADP + H+ + D-Galactose 1-phosphate in the cytosol. ATP:D-galactose 1-phosphotransferase (EC 2.7.1.6), encoded by 1203076_._3_._peg_._1206.
- H2O + Melitose → Sucrose + Galactose in the cytosol. Raffinose galactohydrolase (EC 3.2.1.22), encoded by 1203076_._3_._peg_._1209.
- H2O + Sucrose → D-Glucose + D-Fructose in the cytosol. sucrose glucohydrolase (EC 3.2.1.10, 3.2.1.20, 3.2.1.48), encoded by 1203076_._3_._peg_._1141.
- 2-Dehydro-3-deoxy-D-galactonate 6-phosphate ⇌ Pyruvate + Glyceraldehyde3-phosphate in the cytosol. 2-dehydro-3-deoxy-D-galactonate-6-phosphate D-glyceraldehyde-3-phosphate-lyase (pyruvate-forming) (EC 4.1.2.21, 4.1.2.55), encoded by 1203076_._3_._peg_._641.
- H2O + Manninotriose → Galactose + Melibiose in the cytosol. rxn03838 (EC 3.2.1.22), encoded by 1203076_._3_._peg_._1209.

Subsystem: Galactose metabolism